One subsystem of 2420313.3 (emmamglass/PATHGENN), a genome-scale metabolic model of Enterococcus sp. FDAARGOS_553: 8 reactions and 10 genes.
The model file names no subsystems; reactions are grouped by the subsystem or pathway that their identifiers have in BiGG, VMH, KEGG or MetaCyc, so a group may be only a fragment of its pathway.
Gene identifiers with a prefix, such as lpd:AYR62_15150, appear to be sequence matches in KEGG and can belong to other species.

1. Complex_II, EC 1.3.5.1
   Succinate + Q ⇌ Fumarate + QH2  (cytosol)
   Genes: lpd:AYR62_15150 or fpra:CG447_11730 or ega:AL523_04130 or cml:BN424_2501 or lpx:ASU28_14005

2. Succinate Thiokinase, EC 6.2.1.5
   ATP + CoA + Succinate ⇌ Succinyl-CoA + ADP + Phosphate  (cytosol)
   Genes: asc:ASAC_1072

3. Pyruvic Carboxylase, EC 6.4.1.1
   ATP + Pyruvate + H2CO3 → ADP + Phosphate + Oxaloacetate + H+  (cytosol)
   Genes: ega:AL523_14235

4. Citrate Synthase, EC 2.3.3.1, 2.3.3.16, 2.3.3.3
   H2O + Acetyl-CoA + Oxaloacetate → CoA + H+ + Citrate  (cytosol)
   Genes: ega:AL523_06715

5. Aconitate Hydratase, EC 4.2.1.3, 4.2.1.4
   Citrate ⇌ H2O + cis-Aconitate  (cytosol)
   Genes: ecas:ECBG_01452

6. Aconitate Hydratase, Cytoplasmic, Putative / Citrate Hydro-Lyase/Aconitase, Putative, EC 4.2.1.3
   cis-Aconitate + H2O ⇌ Isocitrate  (cytosol)
   Genes: ecas:ECBG_01452

7. Isocitrate:Nadp+ Oxidoreductase, EC 1.1.1.42
   NADP + Isocitrate ⇌ NADPH + H+ + Oxalosuccinate  (cytosol)
   Genes: ega:AL523_06705

8. IDH (ambiguous), EC 1.1.1.42, 4.1.1.-
   Oxalosuccinate + H+ → CO2 + 2-Oxoglutarate  (cytosol)
   Genes: ega:AL523_06705

Subsystem: Citrate cycle (TCA cycle)